One subsystem of NT5008 (franciscozorrilla/melanie_screen_GEMs), a genome-scale metabolic model of an organism or community that the file does not name: 51 reactions.
The model file names no subsystems; reactions are grouped by the subsystem or pathway that their identifiers have in BiGG, VMH, KEGG or MetaCyc, so a group may be only a fragment of its pathway.

reaction | equation | compartment | EC | gene rule | PMID
23cAMP transport via diffusion (extracellular to periplasm) | 2',3'-Cyclic AMP [extracellular space] ⇌ 2',3'-Cyclic AMP [periplasm] | several | - | - | -
23cCMP transport via diffusion (extracellular to periplasm) | 2',3'-Cyclic CMP [extracellular space] ⇌ 2',3'-Cyclic CMP [periplasm] | several | - | - | -
23cGMP transport via diffusion (extracellular to periplasm) | 2',3'-Cyclic GMP [extracellular space] ⇌ 2',3'-Cyclic GMP [periplasm] | several | - | - | -
23cUMP transport via diffusion (extracellular to periplasm) | 2',3'-Cyclic UMP [extracellular space] ⇌ 2',3'-Cyclic UMP [periplasm] | several | - | - | -
2,3-diaminopropionate transport via diffusion | 2,3-diaminopropionate [extracellular space] ⇌ 2,3-diaminopropionate [periplasm] | several | - | - | -
LalaDgluMdapDala (pentapeptide) transport via diffusion (extracellular to periplasm) | L-alanine-D-glutamate-meso-2,6-diaminoheptanedioate-D-alanine [extracellular space] ⇌ L-alanine-D-glutamate-meso-2,6-diaminoheptanedioate-D-alanine [periplasm] | several | - | - | -
N-Acetyl-D-glucosamine transport via diffusion (extracellular to periplasm) | N-Acetyl-D-glucosamine [extracellular space] ⇌ N-Acetyl-D-glucosamine [periplasm] | several | - | - | -
N-acetylmuramate transport via diffusion (extracellular to periplasm) | N-Acetylmuramate [extracellular space] → N-Acetylmuramate [periplasm] | several | - | - | -
Adenine transport via diffusion (extracellular to periplasm) | Adenine [extracellular space] ⇌ Adenine [periplasm] | several | - | - | -
L-alanine transport via diffusion (extracellular to periplasm) | L-Alanine [extracellular space] ⇌ L-Alanine [periplasm] | several | - | - | -
GlcNAc-anhMurNAc transport via diffusion (extracellular to periplasm) | N-Acetyl-D-glucosamine(anhydrous)N-Acetylmuramic acid [extracellular space] ⇌ N-Acetyl-D-glucosamine(anhydrous)N-Acetylmuramic acid [periplasm] | several | - | - | -
L-arabinose transport via diffusion (extracellular to periplasm) | L-Arabinose [extracellular space] ⇌ L-Arabinose [periplasm] | several | - | - | -
Arbutin transport via diffusion (extracellular to periplasm) | Arbutin [extracellular space] → Arbutin [periplasm] | several | - | - | -
L-arginine transport via diffusion (extracellular to periplasm) | L-Arginine [extracellular space] ⇌ L-Arginine [periplasm] | several | - | - | -
L-aspartate transport via diffusion (extracellular to periplasm) | L-Aspartate [extracellular space] ⇌ L-Aspartate [periplasm] | several | - | - | -
Cadmium (Cd+2) transport via diffusion (extracellular to periplasm) | Cadmium [extracellular space] ⇌ Cadmium [periplasm] | several | - | - | -
Choline transport via diffusion (extracellular to periplasm) | Choline [extracellular space] ⇌ Choline [periplasm] | several | - | - | -
Chloride (Cl-1) transport via diffusion (extracellular to periplasm) | Chloride [extracellular space] ⇌ Chloride [periplasm] | several | - | - | -
Cytosine transport via diffusion (extracellular to periplasm) | Cytosine [extracellular space] ⇌ Cytosine [periplasm] | several | - | - | -
Cytidine transport via diffusion (extracellular to periplasm) | Cytidine [extracellular space] ⇌ Cytidine [periplasm] | several | - | - | -
D-Alanine transport via diffusion (extracellular to periplasm) | D-Alanine [extracellular space] ⇌ D-Alanine [periplasm] | several | - | - | -
Decanoate transport via diffusion (extracellular to periplasm) | Decanoate (n-C10:0) [extracellular space] ⇌ Decanoate (n-C10:0) [periplasm] | several | - | - | -
2-dehydro-3-deoxy-D-gluconate transport via diffusion (extracellular to periplasm) | 2-Dehydro-3-deoxy-D-gluconate [extracellular space] ⇌ 2-Dehydro-3-deoxy-D-gluconate [periplasm] | several | - | - | -
D-fructose transport via diffusion (extracellular to periplasm) | D-Fructose [extracellular space] ⇌ D-Fructose [periplasm] | several | - | - | -
D-galactose transport via diffusion (extracellular to periplasm) | D-Galactose [extracellular space] ⇌ D-Galactose [periplasm] | several | - | - | -
Glycerol-2-phosphate transport via diffusion (extracellular to periplasm) | Glycerol 2-phosphate [extracellular space] ⇌ Glycerol 2-phosphate [periplasm] | several | - | - | -
Glycine transport via diffusion (extracellular to periplasm) | Glycine [extracellular space] ⇌ Glycine [periplasm] | several | - | - | -
Guanosine transport via diffusion (extracellular to periplasm) | Guanosine [extracellular space] ⇌ Guanosine [periplasm] | several | - | - | -
Glutathione transport via diffusion (extracellular to periplasm) | Reduced glutathione [extracellular space] ⇌ Reduced glutathione [periplasm] | several | - | - | -
H2O transport via diffusion (extracellular to periplasm) | H2O [extracellular space] ⇌ H2O [periplasm] | several | - | none (spontaneous) | -
L-histidine transport via diffusion (extracellular to periplasm) | L-Histidine [extracellular space] ⇌ L-Histidine [periplasm] | several | - | - | -
L-isoleucine transport via diffusion (extracellular to periplasm) | L-Isoleucine [extracellular space] ⇌ L-Isoleucine [periplasm] | several | - | - | -
L-lysine transport via diffusion (extracellular to periplasm) | L-Lysine [extracellular space] ⇌ L-Lysine [periplasm] | several | - | - | -
L-Lyxose transport via diffusion (extracellular to periplasm) | L-Lyxose [extracellular space] ⇌ L-Lyxose [periplasm] | several | - | - | -
Magnesium (Mg+2) transport via diffusion (extracellular to periplasm) | Magnesium [extracellular space] ⇌ Magnesium [periplasm] | several | - | - | -
Ammonia transport via diffusion (extracellular to periplasm) | Ammonium [extracellular space] ⇌ Ammonium [periplasm] | several | - | none (spontaneous) | -
Nitrate transport via diffusion (extracellular to periplasm) | Nitrate [extracellular space] ⇌ Nitrate [periplasm] | several | - | - | -
Octanoate transport via diffusion (extracellular to periplasm) | Octanoate (n-C8:0) [extracellular space] ⇌ Octanoate (n-C8:0) [periplasm] | several | - | - | -
Ornithine transport via diffusion (extracellular to periplasm) | Ornithine [extracellular space] ⇌ Ornithine [periplasm] | several | - | - | -
L-Prolinylglycine transport via diffusion (extracellular to periplasm) | L-Prolinylglycine [extracellular space] ⇌ L-Prolinylglycine [periplasm] | several | - | - | -
L-proline transport via diffusion (extracellular to periplasm) | L-Proline [extracellular space] ⇌ L-Proline [periplasm] | several | - | - | -
Putrescine transport via diffusion (extracellular to periplasm) | Putrescine [extracellular space] ⇌ Putrescine [periplasm] | several | - | - | -
Ribose transport via diffusion (extracellular to periplasm) | D-Ribose [extracellular space] ⇌ D-Ribose [periplasm] | several | - | - | -
L-serine transport via diffusion (extracellular to periplasm) | L-Serine [extracellular space] ⇌ L-Serine [periplasm] | several | - | - | -
Sulfite transport via diffusion (extracellular to periplasm) | Sulfite [extracellular space] ⇌ Sulfite [periplasm] | several | - | - | -
Sucrose transport transport via diffusion (extracellular to periplasm) | Sucrose [extracellular space] ⇌ Sucrose [periplasm] | several | - | - | -
Tetrathionate transport via diffusion extracellular to periplasm | Tetrathionate [extracellular space] ⇌ Tetrathionate [periplasm] | several | - | - | -
L-threonine transport via diffusion (extracellular to periplasm) | L-Threonine [extracellular space] ⇌ L-Threonine [periplasm] | several | - | - | -
Trehalose transport via diffusion (extracellular to periplasm) | Trehalose [extracellular space] ⇌ Trehalose [periplasm] | several | - | - | -
L-valine transport via diffusion (extracellular to periplasm) | L-Valine [extracellular space] ⇌ L-Valine [periplasm] | several | - | - | -
Xanthine transport via diffusion (extracellular to periplasm) | Xanthine [extracellular space] ⇌ Xanthine [periplasm] | several | - | - | -

Subsystem: Transport, Outer Membrane Porin